Path2Models BMID000000142194: Aflatoxin biosynthesis
Organism: Methylophaga sp. (strain JAM1)
1 reaction and 4 genes.
The model assigns no subsystems; reactions are grouped by the KEGG pathway of their KEGG reaction, so a group may be only a fragment of its pathway. Arrows are two-way because the pipeline did not curate directions.

1. Acetyl-CoA:carbon-dioxide ligase (ADP-forming) (MNXR358_i), EC 6.4.1.2
   H(+) + malonyl-CoA(5-) + ADP + phosphate <-> acetyl-CoA(4-) + ATP + bicarbonate  (intracellular)
   Genes: Q7A_127 or Q7A_128 or Q7A_1518 or Q7A_2192

Genes: Q7A_127, Q7A_128, Q7A_1518, Q7A_2192